AGORA2 Bacillus cereus BAG2X1 3: Unassigned
Organism: Bacillus cereus BAG2X1 3
5 reactions and 10 genes.

- ATP + H+ + Propionate => Propinol adenylate + Diphosphate in the cytosol. Propanoate:CoA ligase (AMP-forming) irreversible, encoded by ICY_RS03115.
- Propinol adenylate + CoA <=> AMP + H+ + Propanoyl-CoA in the cytosol. Propinol Adenylate:Coa Ligase (AMP-Forming) Ec:6.2.1.17 Ec:6.2.1.1, encoded by ICY_RS03115.
- ATP + D-glycerate => 3-Phospho-D-glycerate + ADP + H+ in the cytosol. ATP:(R)-Glycerate 3-Phosphotransferase Ec:2.7.1.31, encoded by WP_000869565.1 or ICY_RS19460 or ICY_RS16720 or ICY_RS13035 or ICY_RS22460 or ICY_RS21785 or ICY_RS21575.
- Isocitrate + NADP+ <=> oxalatosuccinate(3-) + H+ + NADPH in the cytosol. Isocitrate:NADP+ Oxidoreductase (Decarboxylating) Ec:1.1.1.42, encoded by ICY_RS03450 or ICY_RS24170.
- oxalatosuccinate(3-) + H+ => 2-Oxoglutarate + CO2 in the cytosol. Oxalosuccinate:NADP+ Oxidoreductase (Decarboxylating) Ec:1.1.1.42, encoded by ICY_RS24170 or ICY_RS03450.